# Cardiolipin Biosynthesis CL(a-15:0/18:0/i-19:0/i-24:0) (SMP0239849)

Organism: Homo sapiens
Category: Metabolite Pathway / Metabolic

## Description
Cardiolipin (CL) is an important component of the inner mitochondrial membrane where it constitutes about 20% of the total lipid composition. It is essential for the optimal function of numerous enzymes that are involved in mitochondrial energy metabolism (Wikipedia). Cardiolipin biosynthesis occurs mainly in the mitochondria, but there also exists an alternative synthesis route for CDP-diacylglycerol that takes place in the endoplasmic reticulum. This second route may supplement this pathway. All membrane-localized enzymes are coloured dark green in the image. First, dihydroxyacetone phosphate (or glycerone phosphate) from glycolysis is used by the cytosolic enzyme glycerol-3-phosphate dehydrogenase [NAD(+)] to synthesize sn-glycerol 3-phosphate. Second, the mitochondrial outer membrane enzyme glycerol-3-phosphate acyltransferase esterifies an acyl-group to the sn-1 position of sn-glycerol 3-phosphate to form 1-acyl-sn-glycerol 3-phosphate (lysophosphatidic acid or LPA). Third, the enzyme 1-acyl-sn-glycerol-3-phosphate acyltransferase converts LPA into phosphatidic acid (PA or 1,2-diacyl-sn-glycerol 3-phosphate) by esterifying an acyl-group to the sn-2 position of the glycerol backbone. PA is then transferred to the inner mitochondrial membrane to continue cardiolipin synthesis. Fourth, magnesium-dependent phosphatidate cytidylyltransferase catalyzes the conversion of PA into CDP-diacylglycerol. Fifth, CDP-diacylglycerol--glycerol-3-phosphate 3-phosphatidyltransferase synthesizes phosphatidylglycerophosphate (PGP). Sixth, phosphatidylglycerophosphatase and protein-tyrosine phosphatase dephosphorylates PGP to form phosphatidylglycerol (PG). Last, cardiolipin synthase catalyzes the synthesis of cardiolipin by transferring a phosphatidyl group from a second CDP-diacylglycerol to PG. It requires a divalent metal cation cofactor.

## Reactions among these elements
1. Dihydroxyacetone phosphate + NADH => Glycerol 3-phosphate + NAD; catalysed by Glycerol-3-phosphate dehydrogenase [NAD(+)], cytoplasmic (GPD1)

## Proteins
Glycerol-3-phosphate dehydrogenase [NAD(+)], cytoplasmic (GPD1, P21695); 1-Acyl-sn-glycerol-3-phosphate acyltransferase epsilon (AGPAT5, Q9NUQ2); Phosphatidate cytidylyltransferase 2 (CDS2, O95674); CDP-diacylglycerol--glycerol-3-phosphate 3-phosphatidyltransferase, mitochondrial (PGS1, Q32NB8); Phosphatidylglycerophosphatase and protein-tyrosine phosphatase 1 (PTPMT1, Q8WUK0); Cardiolipin synthase (CRLS1, Q9UJA2); Glycerol-3-phosphate acyltransferase

## Genes in the diagram
GPAM

## Metabolites
Anteisopentadecanoyl-CoA; CDP-DG(i-19:0/i-24:0); Coenzyme A; Cytidine monophosphate; Cytidine triphosphate; Dihydroxyacetone phosphate; Glycerol 3-phosphate; Hydrogen Ion; NAD; NADH; PG(16:0/16:0); Phosphate; Pyrophosphate; Stearoyl-CoA; Water

## References
PMID 16678169, PMID 21173190, PMID 22409430, PMID 16460752, PMID 24549054, PMID 7772607, PMID 14702039, PMID 17974005